Organism: Homo sapiens

Associated metabolites
PA(i-15:0/6 keto-PGF1alpha); PA(i-15:0/LTE4); PA(i-15:0/PGD1); PA(i-15:0/PGD2); PA(i-15:0/PGE1); PA(i-15:0/PGE2); PA(i-15:0/PGF1alpha); PA(i-15:0/PGF2alpha); PA(i-15:0/PGJ2); PA(i-15:0/TXB2); PA(i-16:0/18:1(12Z)-2OH(9,10)); PA(i-16:0/18:1(12Z)-O(9S,10R)); PA(i-16:0/18:1(9Z)-O(12,13)); PA(i-16:0/18:2(10E,12Z)+=O(9)); PA(i-16:0/18:2(9Z,11E)+=O(13)); PA(i-16:0/18:3(10,12,15)-OH(9)); PA(i-16:0/18:3(9,11,15)-OH(13)); PA(i-16:0/20:3(5Z,11Z,14Z)-O(8,9)); PA(i-16:0/20:3(5Z,8Z,11Z)-O(14R,15S)); PA(i-16:0/20:3(5Z,8Z,14Z)-O(11S,12R)); PA(i-16:0/20:3(6,8,11)-OH(5)); PA(i-16:0/20:3(8Z,11Z,14Z)-2OH(5,6)); PA(i-16:0/20:3(8Z,11Z,14Z)-O(5,6)); PA(i-16:0/20:4(5E,8Z,12Z,14Z)-OH(11R)); PA(i-16:0/20:4(5Z,7E,11Z,14Z)-OH(9)); PA(i-16:0/20:4(5Z,8Z,10E,14Z)-OH(12S)); PA(i-16:0/20:4(5Z,8Z,11Z,13E)+=O(15)); PA(i-16:0/20:4(5Z,8Z,11Z,13E)-OH(15S)); PA(i-16:0/20:4(5Z,8Z,11Z,14Z)-OH(16R)); PA(i-16:0/20:4(5Z,8Z,11Z,14Z)-OH(17)); PA(i-16:0/20:4(5Z,8Z,11Z,14Z)-OH(18R)); PA(i-16:0/20:4(5Z,8Z,11Z,14Z)-OH(19S)); PA(i-16:0/20:4(5Z,8Z,11Z,14Z)-OH(20)); PA(i-16:0/20:4(6E,8Z,11Z,13E)-2OH(5S,15S)); PA(i-16:0/20:4(6E,8Z,11Z,14Z)+=O(5)); PA(i-16:0/20:4(6E,8Z,11Z,14Z)-OH(5S)); PA(i-16:0/20:4(6Z,8E,10E,14Z)-2OH(5S,12R)); PA(i-16:0/20:4(7E,9E,11Z,13E)-3OH(5S,6R,15S)); PA(i-16:0/20:4(8Z,11Z,14Z,17Z)-2OH(5S,6R)); PA(i-16:0/20:5(5Z,8Z,10E,14Z,17Z)-OH(12)); PA(i-16:0/20:5(5Z,8Z,11Z,14Z,16E)-OH(18)); PA(i-16:0/20:5(5Z,8Z,11Z,14Z,16E)-OH(18R)); PA(i-16:0/20:5(6E,8Z,11Z,14Z,17Z)-OH(5)); PA(i-16:0/20:5(7Z,9Z,11E,13E,17Z)-3OH(5,6,15)); PA(i-16:0/22:5(4Z,7Z,10Z,13Z,19Z)-O(16,17)); PA(i-16:0/22:6(4Z,7Z,10Z,12E,16Z,19Z)-OH(14)); PA(i-16:0/22:6(4Z,7Z,10Z,13E,15E,19Z)-OH(17)); PA(i-16:0/22:6(4Z,7Z,11E,13Z,15E,19Z)-2OH(10S,17)); PA(i-16:0/22:6(4Z,8Z,10Z,13Z,16Z,19Z)-OH(7)); PA(i-16:0/22:6(5Z,7Z,10Z,13Z,16Z,19Z)-OH(4)); PA(i-16:0/22:6(5Z,8E,10Z,13Z,15E,19Z)-2OH(7S, 17S)); PA(i-16:0/5-iso PGF2VI); PA(i-16:0/6 keto-PGF1alpha); PA(i-16:0/LTE4); PA(i-16:0/PGD1); PA(i-16:0/PGD2); PA(i-16:0/PGE1); PA(i-16:0/PGE2); PA(i-16:0/PGF1alpha); PA(i-16:0/PGF2alpha); PA(i-16:0/PGJ2); PA(i-16:0/TXB2); PA(i-17:0/18:1(12Z)-2OH(9,10)); PA(i-17:0/18:1(12Z)-O(9S,10R)); PA(i-17:0/18:1(9Z)-O(12,13)); PA(i-17:0/18:2(10E,12Z)+=O(9)); PA(i-17:0/18:2(9Z,11E)+=O(13)); PA(i-17:0/18:3(10,12,15)-OH(9)); PA(i-17:0/18:3(9,11,15)-OH(13)); PA(i-17:0/20:3(5Z,11Z,14Z)-O(8,9)); PA(i-17:0/20:3(5Z,8Z,11Z)-O(14R,15S)); PA(i-17:0/20:3(5Z,8Z,14Z)-O(11S,12R)); PA(i-17:0/20:3(6,8,11)-OH(5)); PA(i-17:0/20:3(8Z,11Z,14Z)-2OH(5,6)); PA(i-17:0/20:3(8Z,11Z,14Z)-O(5,6)); PA(i-17:0/20:4(5E,8Z,12Z,14Z)-OH(11R)); PA(i-17:0/20:4(5Z,7E,11Z,14Z)-OH(9)); PA(i-17:0/20:4(5Z,8Z,10E,14Z)-OH(12S)); PA(i-17:0/20:4(5Z,8Z,11Z,13E)+=O(15)); PA(i-17:0/20:4(5Z,8Z,11Z,13E)-OH(15S)); PA(i-17:0/20:4(5Z,8Z,11Z,14Z)-OH(16R)); PA(i-17:0/20:4(5Z,8Z,11Z,14Z)-OH(17)); PA(i-17:0/20:4(5Z,8Z,11Z,14Z)-OH(18R)); PA(i-17:0/20:4(5Z,8Z,11Z,14Z)-OH(19S)); PA(i-17:0/20:4(5Z,8Z,11Z,14Z)-OH(20)); PA(i-17:0/20:4(6E,8Z,11Z,13E)-2OH(5S,15S)); PA(i-17:0/20:4(6E,8Z,11Z,14Z)+=O(5)); PA(i-17:0/20:4(6E,8Z,11Z,14Z)-OH(5S)); PA(i-17:0/20:4(6Z,8E,10E,14Z)-2OH(5S,12R)); PA(i-17:0/20:4(7E,9E,11Z,13E)-3OH(5S,6R,15S)); PA(i-17:0/20:4(8Z,11Z,14Z,17Z)-2OH(5S,6R)); PA(i-17:0/20:5(5Z,8Z,10E,14Z,17Z)-OH(12)); PA(i-17:0/20:5(5Z,8Z,11Z,14Z,16E)-OH(18)); PA(i-17:0/20:5(5Z,8Z,11Z,14Z,16E)-OH(18R)); PA(i-17:0/20:5(6E,8Z,11Z,14Z,17Z)-OH(5)); PA(i-17:0/20:5(7Z,9Z,11E,13E,17Z)-3OH(5,6,15)); PA(i-17:0/22:5(4Z,7Z,10Z,13Z,19Z)-O(16,17)); PA(i-17:0/22:6(4Z,7Z,10Z,12E,16Z,19Z)-OH(14)); PA(i-17:0/22:6(4Z,7Z,10Z,13E,15E,19Z)-OH(17)); PA(i-17:0/22:6(4Z,7Z,11E,13Z,15E,19Z)-2OH(10S,17)); PA(i-17:0/22:6(5Z,7Z,10Z,13Z,16Z,19Z)-OH(4)); PA(i-17:0/22:6(5Z,8E,10Z,13Z,15E,19Z)-2OH(7S, 17S)); PA(i-17:0/5-iso PGF2VI); PA(i-17:0/6 keto-PGF1alpha); PA(i-17:0/LTE4); PA(i-17:0/PGD1); PA(i-17:0/PGD2); PA(i-17:0/PGE1); PA(i-17:0/PGE2); PA(i-17:0/PGF1alpha); PA(i-17:0/PGF2alpha); PA(i-17:0/PGJ2); PA(i-17:0/TXB2); PA(i-18:0/18:1(12Z)-2OH(9,10)); PA(i-18:0/18:1(12Z)-O(9S,10R)); PA(i-18:0/18:1(9Z)-O(12,13)); PA(i-18:0/18:2(10E,12Z)+=O(9)); PA(i-18:0/18:2(9Z,11E)+=O(13)); PA(i-18:0/18:3(10,12,15)-OH(9)); PA(i-18:0/18:3(9,11,15)-OH(13)); PA(i-18:0/20:3(5Z,11Z,14Z)-O(8,9)); PA(i-18:0/20:3(5Z,8Z,11Z)-O(14R,15S)); PA(i-18:0/20:3(5Z,8Z,14Z)-O(11S,12R)); PA(i-18:0/20:3(6,8,11)-OH(5)); PA(i-18:0/20:3(8Z,11Z,14Z)-2OH(5,6)); PA(i-18:0/20:3(8Z,11Z,14Z)-O(5,6)); PA(i-18:0/20:4(5E,8Z,12Z,14Z)-OH(11R)); PA(i-18:0/20:4(5Z,7E,11Z,14Z)-OH(9)); PA(i-18:0/20:4(5Z,8Z,10E,14Z)-OH(12S)); PA(i-18:0/20:4(5Z,8Z,11Z,13E)+=O(15)); PA(i-18:0/20:4(5Z,8Z,11Z,13E)-OH(15S)); PA(i-18:0/20:4(5Z,8Z,11Z,14Z)-OH(16R)); PA(i-18:0/20:4(5Z,8Z,11Z,14Z)-OH(17)); PA(i-18:0/20:4(5Z,8Z,11Z,14Z)-OH(18R)); PA(i-18:0/20:4(5Z,8Z,11Z,14Z)-OH(19S)); PA(i-18:0/20:4(5Z,8Z,11Z,14Z)-OH(20)); PA(i-18:0/20:4(6E,8Z,11Z,13E)-2OH(5S,15S)); PA(i-18:0/20:4(6E,8Z,11Z,14Z)+=O(5)); PA(i-18:0/20:4(6E,8Z,11Z,14Z)-OH(5S)); PA(i-18:0/20:4(6Z,8E,10E,14Z)-2OH(5S,12R)); PA(i-18:0/20:4(7E,9E,11Z,13E)-3OH(5S,6R,15S)); PA(i-18:0/20:4(8Z,11Z,14Z,17Z)-2OH(5S,6R)); PA(i-18:0/20:5(5Z,8Z,10E,14Z,17Z)-OH(12)); PA(i-18:0/20:5(5Z,8Z,11Z,14Z,16E)-OH(18)); PA(i-18:0/20:5(5Z,8Z,11Z,14Z,16E)-OH(18R)); PA(i-18:0/20:5(6E,8Z,11Z,14Z,17Z)-OH(5)); PA(i-18:0/20:5(7Z,9Z,11E,13E,17Z)-3OH(5,6,15)); PA(i-18:0/22:5(4Z,7Z,10Z,13Z,19Z)-O(16,17)); PA(i-18:0/22:6(4Z,7Z,10Z,12E,16Z,19Z)-OH(14)); PA(i-18:0/22:6(4Z,7Z,10Z,13E,15E,19Z)-OH(17)); PA(i-18:0/22:6(4Z,7Z,11E,13Z,15E,19Z)-2OH(10S,17)); PA(i-18:0/22:6(4Z,8Z,10Z,13Z,16Z,19Z)-OH(7)); PA(i-18:0/22:6(5Z,7Z,10Z,13Z,16Z,19Z)-OH(4)); PA(i-18:0/22:6(5Z,8E,10Z,13Z,15E,19Z)-2OH(7S, 17S)); PA(i-18:0/5-iso PGF2VI); PA(i-18:0/6 keto-PGF1alpha); PA(i-18:0/LTE4); PA(i-18:0/PGD1); PA(i-18:0/PGD2); PA(i-18:0/PGE1); PA(i-18:0/PGE2); PA(i-18:0/PGF1alpha); PA(i-18:0/PGF2alpha); PA(i-18:0/PGJ2); PA(i-18:0/TXB2); PA(i-19:0/18:1(12Z)-2OH(9,10)); PA(i-19:0/18:1(12Z)-O(9S,10R)); PA(i-19:0/18:1(9Z)-O(12,13)); PA(i-19:0/18:2(10E,12Z)+=O(9)); PA(i-19:0/18:2(9Z,11E)+=O(13)); PA(i-19:0/18:3(10,12,15)-OH(9)); PA(i-19:0/18:3(9,11,15)-OH(13)); PA(i-19:0/20:0); PA(i-19:0/20:3(5Z,11Z,14Z)-O(8,9)); PA(i-19:0/20:3(5Z,8Z,11Z)-O(14R,15S)); PA(i-19:0/20:3(5Z,8Z,14Z)-O(11S,12R)); PA(i-19:0/20:3(6,8,11)-OH(5)); PA(i-19:0/20:3(8Z,11Z,14Z)-2OH(5,6)); PA(i-19:0/20:3(8Z,11Z,14Z)-O(5,6)); PA(i-19:0/20:4(5E,8Z,12Z,14Z)-OH(11R)); PA(i-19:0/20:4(5Z,7E,11Z,14Z)-OH(9)); PA(i-19:0/20:4(5Z,8Z,10E,14Z)-OH(12S)); PA(i-19:0/20:4(5Z,8Z,11Z,13E)+=O(15)); PA(i-19:0/20:4(5Z,8Z,11Z,13E)-OH(15S)); PA(i-19:0/20:4(5Z,8Z,11Z,14Z)-OH(16R)); PA(i-19:0/20:4(5Z,8Z,11Z,14Z)-OH(17)); PA(i-19:0/20:4(5Z,8Z,11Z,14Z)-OH(18R)); PA(i-19:0/20:4(5Z,8Z,11Z,14Z)-OH(19S)); PA(i-19:0/20:4(5Z,8Z,11Z,14Z)-OH(20)); PA(i-19:0/20:4(6E,8Z,11Z,13E)-2OH(5S,15S)); PA(i-19:0/20:4(6E,8Z,11Z,14Z)+=O(5)); PA(i-19:0/20:4(6E,8Z,11Z,14Z)-OH(5S)); PA(i-19:0/20:4(6Z,8E,10E,14Z)-2OH(5S,12R)); PA(i-19:0/20:4(7E,9E,11Z,13E)-3OH(5S,6R,15S)); PA(i-19:0/20:4(8Z,11Z,14Z,17Z)-2OH(5S,6R)); PA(i-19:0/20:5(5Z,8Z,10E,14Z,17Z)-OH(12)); PA(i-19:0/20:5(5Z,8Z,11Z,14Z,16E)-OH(18)); PA(i-19:0/20:5(5Z,8Z,11Z,14Z,16E)-OH(18R)); PA(i-19:0/20:5(6E,8Z,11Z,14Z,17Z)-OH(5)); PA(i-19:0/20:5(7Z,9Z,11E,13E,17Z)-3OH(5,6,15)); PA(i-19:0/21:0); PA(i-19:0/22:0); PA(i-19:0/22:5(4Z,7Z,10Z,13Z,19Z)-O(16,17)); PA(i-19:0/22:6(4Z,7Z,10Z,12E,16Z,19Z)-OH(14)); PA(i-19:0/22:6(4Z,7Z,10Z,13E,15E,19Z)-OH(17)); PA(i-19:0/22:6(4Z,7Z,11E,13Z,15E,19Z)-2OH(10S,17)); PA(i-19:0/22:6(4Z,8Z,10Z,13Z,16Z,19Z)-OH(7)); PA(i-19:0/22:6(5Z,7Z,10Z,13Z,16Z,19Z)-OH(4)); PA(i-19:0/22:6(5Z,8E,10Z,13Z,15E,19Z)-2OH(7S, 17S)); PA(i-19:0/5-iso PGF2VI); PA(i-19:0/6 keto-PGF1alpha); PA(i-19:0/a-21:0); PA(i-19:0/a-25:0); PA(i-19:0/i-19:0); PA(i-19:0/i-20:0); PA(i-19:0/i-21:0); PA(i-19:0/i-22:0); PA(i-19:0/i-24:0); PA(i-19:0/LTE4); PA(i-19:0/PGD1); PA(i-19:0/PGD2); PA(i-19:0/PGE1); PA(i-19:0/PGE2); PA(i-19:0/PGF1alpha); PA(i-19:0/PGF2alpha); PA(i-19:0/PGJ2); PA(i-19:0/TXB2); PA(i-20:0/10:0); PA(i-20:0/12:0); PA(i-20:0/13:0); PA(i-20:0/14:0); PA(i-20:0/15:0); PA(i-20:0/16:0); PA(i-20:0/17:0); PA(i-20:0/18:0); PA(i-20:0/18:1(12Z)-2OH(9,10)); PA(i-20:0/18:1(12Z)-O(9S,10R)); PA(i-20:0/18:1(9Z)-O(12,13)); PA(i-20:0/18:2(10E,12Z)+=O(9)); PA(i-20:0/18:2(9Z,11E)+=O(13)); PA(i-20:0/18:3(10,12,15)-OH(9)); PA(i-20:0/18:3(9,11,15)-OH(13)); PA(i-20:0/19:0); PA(i-20:0/20:0); PA(i-20:0/20:3(5Z,11Z,14Z)-O(8,9)); PA(i-20:0/20:3(5Z,8Z,11Z)-O(14R,15S)); PA(i-20:0/20:3(5Z,8Z,14Z)-O(11S,12R)); PA(i-20:0/20:3(6,8,11)-OH(5)); PA(i-20:0/20:3(8Z,11Z,14Z)-2OH(5,6)); PA(i-20:0/20:3(8Z,11Z,14Z)-O(5,6)); PA(i-20:0/20:4(5E,8Z,12Z,14Z)-OH(11R)); PA(i-20:0/20:4(5Z,7E,11Z,14Z)-OH(9)); PA(i-20:0/20:4(5Z,8Z,10E,14Z)-OH(12S)); PA(i-20:0/20:4(5Z,8Z,11Z,13E)+=O(15)); PA(i-20:0/20:4(5Z,8Z,11Z,13E)-OH(15S)); PA(i-20:0/20:4(5Z,8Z,11Z,14Z)-OH(16R)); PA(i-20:0/20:4(5Z,8Z,11Z,14Z)-OH(17)); PA(i-20:0/20:4(5Z,8Z,11Z,14Z)-OH(18R)); PA(i-20:0/20:4(5Z,8Z,11Z,14Z)-OH(19S)); PA(i-20:0/20:4(5Z,8Z,11Z,14Z)-OH(20)); PA(i-20:0/20:4(6E,8Z,11Z,13E)-2OH(5S,15S)); PA(i-20:0/20:4(6E,8Z,11Z,14Z)+=O(5)); PA(i-20:0/20:4(6E,8Z,11Z,14Z)-OH(5S)); PA(i-20:0/20:4(6Z,8E,10E,14Z)-2OH(5S,12R)); PA(i-20:0/20:4(7E,9E,11Z,13E)-3OH(5S,6R,15S)); PA(i-20:0/20:4(8Z,11Z,14Z,17Z)-2OH(5S,6R)); PA(i-20:0/20:5(5Z,8Z,10E,14Z,17Z)-OH(12)); PA(i-20:0/20:5(5Z,8Z,11Z,14Z,16E)-OH(18)); PA(i-20:0/20:5(5Z,8Z,11Z,14Z,16E)-OH(18R)); PA(i-20:0/20:5(6E,8Z,11Z,14Z,17Z)-OH(5)); PA(i-20:0/20:5(7Z,9Z,11E,13E,17Z)-3OH(5,6,15)); PA(i-20:0/21:0); PA(i-20:0/22:0); PA(i-20:0/22:5(4Z,7Z,10Z,13Z,19Z)-O(16,17)); PA(i-20:0/22:6(4Z,7Z,10Z,12E,16Z,19Z)-OH(14)); PA(i-20:0/22:6(4Z,7Z,10Z,13E,15E,19Z)-OH(17)); PA(i-20:0/22:6(4Z,7Z,11E,13Z,15E,19Z)-2OH(10S,17)); PA(i-20:0/22:6(4Z,8Z,10Z,13Z,16Z,19Z)-OH(7)); PA(i-20:0/22:6(5Z,7Z,10Z,13Z,16Z,19Z)-OH(4)); PA(i-20:0/22:6(5Z,8E,10Z,13Z,15E,19Z)-2OH(7S, 17S)); PA(i-20:0/5-iso PGF2VI); PA(i-20:0/6 keto-PGF1alpha); PA(i-20:0/8:0); PA(i-20:0/a-13:0); PA(i-20:0/a-15:0); PA(i-20:0/a-17:0); PA(i-20:0/a-21:0); PA(i-20:0/a-25:0); PA(i-20:0/i-12:0); PA(i-20:0/i-13:0); PA(i-20:0/i-14:0); PA(i-20:0/i-15:0); PA(i-20:0/i-16:0); PA(i-20:0/i-17:0); PA(i-20:0/i-18:0); PA(i-20:0/i-19:0); PA(i-20:0/i-20:0); PA(i-20:0/i-21:0); PA(i-20:0/i-22:0); PA(i-20:0/i-24:0); PA(i-20:0/LTE4); PA(i-20:0/PGD1); PA(i-20:0/PGD2); PA(i-20:0/PGE1); PA(i-20:0/PGE2); PA(i-20:0/PGF1alpha); PA(i-20:0/PGF2alpha); PA(i-20:0/PGJ2); PA(i-20:0/TXB2); PA(i-21:0/10:0); PA(i-21:0/12:0); PA(i-21:0/13:0); PA(i-21:0/14:0); PA(i-21:0/15:0); PA(i-21:0/16:0); PA(i-21:0/17:0); PA(i-21:0/18:0); PA(i-21:0/18:1(12Z)-2OH(9,10)); PA(i-21:0/18:1(12Z)-O(9S,10R)); PA(i-21:0/18:1(9Z)-O(12,13)); PA(i-21:0/18:2(10E,12Z)+=O(9)); PA(i-21:0/18:2(9Z,11E)+=O(13)); PA(i-21:0/18:3(10,12,15)-OH(9)); PA(i-21:0/18:3(9,11,15)-OH(13)); PA(i-21:0/19:0); PA(i-21:0/20:0); PA(i-21:0/20:3(5Z,11Z,14Z)-O(8,9)); PA(i-21:0/20:3(5Z,8Z,11Z)-O(14R,15S)); PA(i-21:0/20:3(5Z,8Z,14Z)-O(11S,12R)); PA(i-21:0/20:3(6,8,11)-OH(5)); PA(i-21:0/20:3(8Z,11Z,14Z)-2OH(5,6)); PA(i-21:0/20:3(8Z,11Z,14Z)-O(5,6)); PA(i-21:0/20:4(5E,8Z,12Z,14Z)-OH(11R)); PA(i-21:0/20:4(5Z,7E,11Z,14Z)-OH(9)); PA(i-21:0/20:4(5Z,8Z,10E,14Z)-OH(12S)); PA(i-21:0/20:4(5Z,8Z,11Z,13E)+=O(15)); PA(i-21:0/20:4(5Z,8Z,11Z,13E)-OH(15S)); PA(i-21:0/20:4(5Z,8Z,11Z,14Z)-OH(16R)); PA(i-21:0/20:4(5Z,8Z,11Z,14Z)-OH(17)); PA(i-21:0/20:4(5Z,8Z,11Z,14Z)-OH(18R)); PA(i-21:0/20:4(5Z,8Z,11Z,14Z)-OH(19S)); PA(i-21:0/20:4(5Z,8Z,11Z,14Z)-OH(20)); PA(i-21:0/20:4(6E,8Z,11Z,13E)-2OH(5S,15S)); PA(i-21:0/20:4(6E,8Z,11Z,14Z)+=O(5)); PA(i-21:0/20:4(6E,8Z,11Z,14Z)-OH(5S)); PA(i-21:0/20:4(6Z,8E,10E,14Z)-2OH(5S,12R)); PA(i-21:0/20:4(7E,9E,11Z,13E)-3OH(5S,6R,15S)); PA(i-21:0/20:4(8Z,11Z,14Z,17Z)-2OH(5S,6R)); PA(i-21:0/20:5(5Z,8Z,10E,14Z,17Z)-OH(12)); PA(i-21:0/20:5(5Z,8Z,11Z,14Z,16E)-OH(18)); PA(i-21:0/20:5(5Z,8Z,11Z,14Z,16E)-OH(18R)); PA(i-21:0/20:5(6E,8Z,11Z,14Z,17Z)-OH(5)); PA(i-21:0/20:5(7Z,9Z,11E,13E,17Z)-3OH(5,6,15)); PA(i-21:0/21:0); PA(i-21:0/22:0); PA(i-21:0/22:5(4Z,7Z,10Z,13Z,19Z)-O(16,17)); PA(i-21:0/22:6(4Z,7Z,10Z,12E,16Z,19Z)-OH(14)); PA(i-21:0/22:6(4Z,7Z,10Z,13E,15E,19Z)-OH(17)); PA(i-21:0/22:6(4Z,7Z,11E,13Z,15E,19Z)-2OH(10S,17)); PA(i-21:0/22:6(4Z,8Z,10Z,13Z,16Z,19Z)-OH(7)); PA(i-21:0/22:6(5Z,7Z,10Z,13Z,16Z,19Z)-OH(4)); PA(i-21:0/22:6(5Z,8E,10Z,13Z,15E,19Z)-2OH(7S, 17S)); PA(i-21:0/5-iso PGF2VI); PA(i-21:0/6 keto-PGF1alpha)

Gene Ontology
Biological process: phospholipid dephosphorylation
Cellular component: integral to membrane
Component: cell part; membrane
Function: catalytic activity
Molecular function: phosphatidate phosphatase activity

References
PMID 15489334, PMID 15164054, PMID 17590538

Protein: Phosphatidate phosphatase PPAPDC1A (gene PPAPDC1A, UniProt Q5VZY2, HMDBP07323, locus 10q26.12); also called Phosphatidic acid phosphatase type 2 domain-containing protein 1A (part 11 of 11)